One subsystem of AGORA2 Streptococcus pyogenes MGAS10394, a genome-scale metabolic model of Streptococcus pyogenes MGAS10394, version 2.01: 5 reactions and 4 genes.

reaction | equation | compartment | EC | gene rule | PMID
Chloramphenicol Microbiota nitroreduction | Chloramphenicol + H+ + NADPH <-> H2O + NADP+ + Nitrosochloramphenicol | cytosol | - | 286636.3.467.peg or 286636.3.837.peg | -
Clonazepam Microbiota nitroreduction | Clonazepam + 3 H+ + 3 NADPH <-> 7-Aminoclonazepam + 2 H2O + 3 NADP+ | cytosol | - | 286636.3.467.peg or 286636.3.837.peg | -
Cytidine Deaminase (Gemcitabine) | Gemcitabine + H2O + H+ -> 2,2-Difluorodeoxyuridine + Ammonium | cytosol | - | 286636.3.961.peg | -
B-Galactosidase (Lactulose), Extracellular | H2O + Lactulose -> D-Fructose + D-Galactose | extracellular space | - | 286636.3.1375_8.peg | -
Nitrazepam Microbiota nitroreduction | 3 H+ + 3 NADPH + Nitrazepam, Benzalin, Neozepam <-> 7-Amino Nitrozepam + 2 H2O + 3 NADP+ | cytosol | - | 286636.3.467.peg or 286636.3.837.peg | -

Genes: 286636.3.467.peg, 286636.3.837.peg, 286636.3.961.peg, 286636.3.1375_8.peg

Subsystem: Drug metabolism